1262913.0 (lanl/friendlyNets): Phenylalanine, tyrosine and tryptophan biosynthesis
Organism: Parabacteroides sp. CAG:409
18 reactions and 16 genes.
The model file names no subsystems; reactions are grouped by the subsystem or pathway that their identifiers have in BiGG, VMH, KEGG or MetaCyc, so a group may be only a fragment of its pathway.

- Shikimate + ATP → 3-phosphoshikimate + ADP + H+ in the cytosol. ATP:shikimate 3-phosphotransferase (EC 2.7.1.71), encoded by CDE58875.1.
- Phosphoenolpyruvate + 3-phosphoshikimate ⇌ Phosphate + 5-O--1-Carboxyvinyl-3-phosphoshikimate in the cytosol. Phosphoenolpyruvate:3-phosphoshikimate 5-O-(1-carboxyvinyl)-transferase (EC 2.5.1.19), encoded by CDE65553.1.
- 5-O--1-Carboxyvinyl-3-phosphoshikimate → Phosphate + Chorismate in the cytosol. 5-O-(1-Carboxyvinyl)-3-phosphoshikimate phosphate-lyase (chorismate-forming) (EC 4.2.3.5), encoded by CDE61899.1.
- Chorismate + L-Glutamine → Anthranilate + Pyruvate + L-Glutamate + H+ in the cytosol. Chorismate pyruvate-lyase (amino-accepting) (EC 4.1.3.27), encoded by CDE60100.1 and (CDE60101.1 or CDE59489.1).
- Anthranilate + PRPP → PPi + H+ + N-5-phosphoribosyl-anthranilate in the cytosol. N-(5-Phospho-D-ribosyl)anthranilate:pyrophosphate phosphoribosyl-transferase (EC 2.4.2.18), encoded by CDE60102.1.
- N-5-phosphoribosyl-anthranilate ⇌ 1-(2-carboxyphenylamino)-1-deoxyribulose 5-phosphate in the cytosol. N-(5-Phospho-beta-D-ribosyl)anthranilate ketol-isomerase (EC 5.3.1.24), encoded by CDE60104.1.
- H+ + 1-(2-carboxyphenylamino)-1-deoxyribulose 5-phosphate → H2O + CO2 + Indoleglycerol phosphate in the cytosol. 1-(2-Carboxyphenylamino)-1-deoxy-D-ribulose-5-phosphate carboxy-lyase(cyclizing) (EC 4.1.1.48), encoded by CDE60103.1.
- Indoleglycerol phosphate ⇌ Glyceraldehyde3-phosphate + indol in the cytosol. (1S,2R)-1-C-(indol-3-yl)glycerol 3-phosphate D-glyceraldehyde-3-phosphate-lyase (EC 4.1.2.8, 4.2.1.20), encoded by CDE60099.1 and CDE60105.1.
- L-Serine + indol → L-Tryptophan + H2O in the cytosol. L-serine hydro-lyase (adding indole; L-tryptophan-forming) (EC 4.2.1.122, 4.2.1.20), encoded by CDE60099.1 and CDE60105.1.
- Chorismate → Prephenate in the cytosol. Chorismate pyruvatemutase (EC 5.4.99.5), encoded by CDE62151.1 or CDE62156.1.
- Prephenate + NAD → p-hydroxyphenylpyruvate + NADH + CO2 in the cytosol. Prephenate:NAD+ oxidoreductase(decarboxylating) (EC 1.3.1.12), encoded by CDE62157.1 or CDE65553.1.
- NADP + Prephenate → NADPH + CO2 + p-hydroxyphenylpyruvate in the cytosol. Prephenate:NADP+ oxidoreductase(decarboxylating) (EC 1.3.1.13), encoded by CDE62157.1.
- H+ + Prephenate → Phenylpyruvate + H2O + CO2 in the cytosol. prephenate hydro-lyase (decarboxylating; phenylpyruvate-forming) (EC 4.2.1.51, 4.2.1.91), encoded by CDE62151.1 or CDE62156.1.
- NH3 + Chorismate → H2O + Pyruvate + H+ + Anthranilate in the cytosol. chorismate pyruvate-lyase (amino-accepting; anthranilate-forming) (EC 4.1.3.27), encoded by CDE60100.1 and (CDE60101.1 or CDE59489.1).
- NADP + Shikimate ⇌ 3-Dehydroshikimate + NADPH + H+ in the cytosol. Shikimate:NADP+ 3-oxidoreductase (EC 1.1.1.25, 1.1.1.282), encoded by CDE65676.1.
- H2O + Phosphoenolpyruvate + D-Erythrose4-phosphate → Phosphate + DAHP in the cytosol. Phosphoenolpyruvate:D-erythrose-4-phosphate C-(1-carboxyvinyl)transferase (phosphate hydrolysing, 2-carboxy-2-oxoethyl-forming) (EC 2.5.1.54, 4.1.2.15), encoded by CDE62156.1.
- DAHP → 5-Dehydroquinate + Phosphate in the cytosol. 2-Dehydro-3-deoxy-D-arabino-heptonate 7-phosphate phosphate-lyase (cyclyzing) (EC 4.2.3.4), encoded by CDE62655.1.
- 5-Dehydroquinate → H2O + 3-Dehydroshikimate in the cytosol. 3-Dehydroquinate hydro-lyase (EC 4.2.1.10), no gene assigned.

Genes: CDE60099.1, CDE60105.1, CDE58875.1, CDE62157.1, CDE65553.1, CDE62655.1, CDE60100.1, CDE60101.1, CDE59489.1, CDE62151.1, CDE62156.1, CDE65676.1, CDE61899.1, CDE60104.1, CDE60102.1, CDE60103.1